One subsystem of AGORA 1.03 Clostridium cellobioparum DSM 1351 = ATCC 15832, a genome-scale metabolic model of Clostridium cellobioparum DSM 1351 = ATCC 15832: 12 reactions and 15 genes.

1. Aconitase, EC 4.2.1.3
   Citrate <=> Isocitrate  (cytosol)
   Genes: unknown genes and g.240320.CDS.654 and unknown genes

2. aconitase (half-reaction B, Isocitrate hydro-lyase), EC 4.2.1.3
   cis-Aconitate + Water <=> Isocitrate  (cytosol)
   Genes: g.240320.CDS.654 and unknown gene

3. aconitase (half-reaction A, Citrate hydro-lyase), EC 4.2.1.3
   Citrate <=> cis-Aconitate + Water  (cytosol)
   Genes: unknown gene and g.240320.CDS.654

4. Oxaloacetate synthase, reversible
   Citrate + Coenzyme A + proton <=> Acetyl-CoA + Water + Oxaloacetate  (cytosol)
   Genes: g.240320.CDS.3568 or (g.240320.CDS.3920 or g.240320.CDS.4322 or g.240320.CDS.3526)

5. ITP oxaloacetate carboxy lyase adding ITP phosphoenolpyruvate forming, irreversible
   ITP(3-) + Oxaloacetate => carbon dioxide + IDP(3-) + Phosphoenolpyruvate  (cytosol)
   Genes: g.240320.CDS.1036

6. 2-oxoglutarate synthase (rev)
   carbon dioxide + Reduced ferredoxin + Succinyl-CoA <=> 2-Oxoglutarate + Coenzyme A + Oxidized ferredoxin + proton  (cytosol)
   Genes: (g.240320.CDS.4476 or g.240320.CDS.2113) or g.240320.CDS.4919 or (g.240320.CDS.1978 or g.240320.CDS.4755) or g.240320.CDS.4329

7. fumarate reductase
   Fumarate + Menaquinol 8 => Menaquinone 8 + Succinate  (cytosol)
   Genes: g.240320.CDS.4615 and unknown genes

8. succinate dehydrogenase, EC 1.3.5.1
   Flavin adenine dinucleotide oxidized + Succinate <=> Flavin adenine dinucleotide reduced + Fumarate  (cytosol)
   Genes: g.240320.CDS.4615

9. fumarate reductase, EC 1.3.99.1
   2-Demethylmenaquinol 8 + Fumarate => 2-Demethylmenaquinone 8 + Succinate  (cytosol)
   Genes: unknown genes and g.240320.CDS.4615 and unknown genes

10. succinate dehydrogenase (irreversible)
   Ubiquinone-8 + Succinate => Fumarate + Ubiquinol-8  (cytosol)
   Genes: unknown genes and g.240320.CDS.4615 and unknown genes

11. fumarate reductase
   Fumarate + Ubiquinol-8 => Ubiquinone-8 + Succinate  (cytosol)

12. Fumarase, EC 4.2.1.2
   Fumarate + Water <=> (S)-malate(2-)  (cytosol)
   Genes: g.240320.CDS.870 or g.240320.CDS.357

Subsystem: Citric acid cycle